Transport in Romboutsia maritimum
Subsystem of 2020948.0 (lanl/friendlyNets), a genome-scale metabolic model of Romboutsia maritimum. It holds 105 reactions and 99 genes.
The model file names no subsystems; reactions are grouped by the subsystem or pathway that their identifiers have in BiGG, VMH, KEGG or MetaCyc, so a group may be only a fragment of its pathway.

reaction | equation | compartment | EC | gene rule | PMID
L-methionine R-oxide transport via ABC system | L-methionine R-oxide [extracellular space] + H2O [cytosol] + ATP [cytosol] -> L-methionine R-oxide [cytosol] + ADP [cytosol] + Phosphate [cytosol] + H+ [cytosol] | several | - | WP_095405081.1 and WP_095405082.1 | -
Lead (Pb+2) ABC transporter | Pb [cytosol] + H2O [cytosol] + ATP [cytosol] -> Pb [extracellular space] + ADP [cytosol] + Phosphate [cytosol] + H+ [cytosol] | several | - | WP_095406864.1 or WP_115976015.1 or WP_095406454.1 or WP_095406905.1 or WP_095406087.1 | -
oligopeptide-transporting ATPase | L-alanylglycine [extracellular space] + H2O [cytosol] + ATP [cytosol] -> L-alanylglycine [cytosol] + ADP [cytosol] + Phosphate [cytosol] + H+ [cytosol] | several | 3.6.3.23, 3.A.1.5.- | WP_115975884.1 or WP_095405996.1 | -
Dipeptide transport via ABC system (ala-thr) | ala-L-Thr-L [extracellular space] + H2O [cytosol] + ATP [cytosol] -> ala-L-Thr-L [cytosol] + ADP [cytosol] + Phosphate [cytosol] + H+ [cytosol] | several | 3.A.1.5.- | WP_115975884.1 or WP_095405996.1 | -
Dipeptide transport via ABC system (ala-glu) | ala-L-glu-L [extracellular space] + H2O [cytosol] + ATP [cytosol] -> ala-L-glu-L [cytosol] + ADP [cytosol] + Phosphate [cytosol] + H+ [cytosol] | several | 3.A.1.5.- | WP_115975884.1 or WP_095405996.1 | -
salicin transport via PEP:Pyr PTS | Phosphoenolpyruvate [cytosol] + Salicin [extracellular space] <-> Salicin-6P [cytosol] + Pyruvate [cytosol] | several | - | WP_095404649.1 | -
D-glucosamine transport via PEP:Pyr PTS | GLUM [extracellular space] + Phosphoenolpyruvate [cytosol] <-> D-Glucosamine phosphate [cytosol] + Pyruvate [cytosol] | several | - | WP_095404649.1 | -
D-fructose transport via PEP:Pyr PTS | D-Fructose [extracellular space] + Phosphoenolpyruvate [cytosol] <-> D-fructose-1-phosphate [cytosol] + Pyruvate [cytosol] | several | - | WP_095404649.1 | -
mannitol transport via PEP:Pyr PTS | D-Mannitol [extracellular space] + Phosphoenolpyruvate [cytosol] <-> D-mannitol-1-phosphate [cytosol] + Pyruvate [cytosol] | several | - | WP_095404649.1 | -
maltose transport via PEP:Pyr PTS | Maltose [extracellular space] + Phosphoenolpyruvate [cytosol] <-> maltose-6-phosphate [cytosol] + Pyruvate [cytosol] | several | - | WP_095404649.1 | -
sucrose transport via PEP:Pyr PTS | Sucrose [extracellular space] + Phosphoenolpyruvate [cytosol] <-> 6-Phosphosucrose [cytosol] + Pyruvate [cytosol] | several | - | WP_095404649.1 | -
Galactitol transport via PEP:Pyr PTS | Dulcose [extracellular space] + Phosphoenolpyruvate [cytosol] <-> Galactitol 1-phosphate [cytosol] + Pyruvate [cytosol] | several | - | WP_095404649.1 | -
N-Acetyl-D-glucosamine transport via PEP:Pyr PTS | N-Acetyl-D-glucosamine [extracellular space] + Phosphoenolpyruvate [cytosol] <-> N-Acetyl-D-glucosamine 6-phosphate [cytosol] + Pyruvate [cytosol] | several | - | WP_095404649.1 | -
arbutin transport via PEP:Pyr PTS | Ursin [extracellular space] + Phosphoenolpyruvate [cytosol] <-> Arbutin-6P [cytosol] + Pyruvate [cytosol] | several | - | WP_095404649.1 | -
D-sorbitol transport via PEP:Pyr PTS (periplasm) | Sorbitol [extracellular space] + Phosphoenolpyruvate [cytosol] <-> Sorbitol 6-phosphate [cytosol] + Pyruvate [cytosol] | several | - | WP_095404649.1 | -
D-mannose transport via PEP:Pyr PTS | D-Mannose [extracellular space] + Phosphoenolpyruvate [cytosol] <-> D-mannose-6-phosphate [cytosol] + Pyruvate [cytosol] | several | - | WP_095404649.1 | -
D-glucose transport via PEP:Pyr PTS | D-Glucose [extracellular space] + Phosphoenolpyruvate [cytosol] <-> D-glucose-6-phosphate [cytosol] + Pyruvate [cytosol] | several | - | WP_095404648.1 or WP_095404649.1 | -
trehalose transport via PEP:Pyr PTS | TRHL [extracellular space] + Phosphoenolpyruvate [cytosol] <-> Trehalose 6-phosphate [cytosol] + Pyruvate [cytosol] | several | - | WP_095404649.1 | -
Cadmium-translocating P-type ATPase | Cd2+ [cytosol] + H2O [cytosol] + ATP [cytosol] -> Cd2+ [extracellular space] + ADP [cytosol] + Phosphate [cytosol] + H+ [cytosol] | several | 3.6.3.3, 3.6.3.46, 3.A.3.-.- | WP_095406864.1 or WP_115976015.1 or WP_095406454.1 or WP_095406905.1 or WP_095406087.1 | -
Cob(1)alamin transport via ABC system (periplasm) | Cbl [extracellular space] + H2O [cytosol] + ATP [cytosol] -> Cbl [cytosol] + ADP [cytosol] + Phosphate [cytosol] + H+ [cytosol] | several | 3.6.3.33 | WP_095404735.1 or WP_095406942.1 or WP_095406944.1 or WP_095404734.1 or WP_095406943.1 or (WP_095405780.1 and WP_095405781.1) | -
Lysine/Cadaverine antiporter (periplasm) | L-Lysine [extracellular space] + H+ [extracellular space] + Cadaverine [cytosol] <-> L-Lysine [cytosol] + Cadaverine [extracellular space] + H+ [cytosol] | several | - | WP_095405193.1 | -
Na+/glutamate symport | L-Glutamate [extracellular space] + Na+ [extracellular space] <-> Na+ [cytosol] + L-Glutamate [cytosol] | several | - | WP_243444966.1 or WP_095405849.1 or WP_095405861.1 or WP_095404662.1 or WP_095406243.1 or WP_095404661.1 or WP_115975877.1 | -
GLUt2 | L-Glutamate [extracellular space] + H+ [extracellular space] <-> L-Glutamate [cytosol] + H+ [cytosol] | several | - | WP_095405849.1 or WP_095405861.1 or WP_095404662.1 or WP_095404661.1 or WP_115975877.1 | -
calcium transport in/out via proton antiporter | Ca2+ [cytosol] + H+ [extracellular space] <-> Ca2+ [extracellular space] + H+ [cytosol] | several | 2.A.19.-.- | WP_095406195.1 or WP_095406476.1 or WP_095404980.1 | -
chromate transport out via proton antiport | chromate [cytosol] + H+ [extracellular space] <-> chromate [extracellular space] + H+ [cytosol] | several | 2.A.51.-.- | WP_095406938.1 or WP_095406937.1 | -
oligopeptide-transporting ATPase | Cys-Gly [extracellular space] + H2O [cytosol] + ATP [cytosol] -> Cys-Gly [cytosol] + ADP [cytosol] + Phosphate [cytosol] + H+ [cytosol] | several | 3.6.3.23, 3.A.1.5.- | WP_115975884.1 or WP_095405996.1 | -
nickel transport via ABC system | Ni2+ [extracellular space] + H2O [cytosol] + ATP [cytosol] -> Ni2+ [cytosol] + ADP [cytosol] + Phosphate [cytosol] + H+ [cytosol] | several | 3.6.3.24, 7.2.2.i | WP_095406659.1 or WP_095406660.1 or WP_095405851.1 or WP_095406661.1 or WP_243444928.1 or WP_095406663.1 or WP_095406662.1 | -
oligopeptide-transporting ATPase | Gly-Met [extracellular space] + H2O [cytosol] + ATP [cytosol] -> Gly-Met [cytosol] + ADP [cytosol] + Phosphate [cytosol] + H+ [cytosol] | several | 3.6.3.23, 3.A.1.5.- | WP_115975884.1 or WP_095405996.1 | -
phosphate-transporting ATPase | Phosphate [extracellular space] + H2O [cytosol] + ATP [cytosol] -> ADP [cytosol] + 2 Phosphate [cytosol] + H+ [cytosol] | several | 3.6.3.27, 3.A.1.7.-, 7.3.2.1 | WP_095405637.1 or WP_115976313.1 or WP_095405570.1 or WP_095405638.1 or WP_095405639.1 or WP_095405640.1 | -
nonpolar-amino-acid-transporting ATPase | L-Methionine [extracellular space] + H2O [cytosol] + ATP [cytosol] -> L-Methionine [cytosol] + ADP [cytosol] + Phosphate [cytosol] + H+ [cytosol] | several | 3.6.3.22 | (WP_095405081.1 and WP_095405082.1) or WP_095405080.1 | -
zinc transport via ABC system | Zn2+ [extracellular space] + H2O [cytosol] + ATP [cytosol] -> Zn2+ [cytosol] + ADP [cytosol] + Phosphate [cytosol] + H+ [cytosol] | several | 3.A.1.15.-, 7.2.2.s | WP_095406865.1 and WP_095406867.1 and WP_095406866.1 | -
oligopeptide-transporting ATPase | ala-L-asp-L [extracellular space] + H2O [cytosol] + ATP [cytosol] -> ala-L-asp-L [cytosol] + ADP [cytosol] + Phosphate [cytosol] + H+ [cytosol] | several | 3.6.3.23, 3.A.1.5.- | WP_115975884.1 or WP_095405996.1 | -
Gly-Phe ABC transporters | Gly-Phe [extracellular space] + H2O [cytosol] + ATP [cytosol] -> ADP [cytosol] + Phosphate [cytosol] + H+ [cytosol] + Gly-Phe [cytosol] | several | 3.A.1.5.- | WP_115975884.1 or WP_095405996.1 | -
spermidine transport via ABC system | Spermidine [extracellular space] + H2O [cytosol] + ATP [cytosol] -> Spermidine [cytosol] + ADP [cytosol] + Phosphate [cytosol] + H+ [cytosol] | several | 3.6.3.31 | WP_095406270.1 or WP_095406267.1 or WP_095406269.1 or WP_095405841.1 or WP_243444971.1 | -
Pantothenate sodium symporter (periplasm) | PAN [extracellular space] + Na+ [extracellular space] <-> PAN [cytosol] + Na+ [cytosol] | several | - | WP_095406203.1 | -
D-methionine transport via ABC system | D-Methionine [extracellular space] + H2O [cytosol] + ATP [cytosol] -> D-Methionine [cytosol] + ADP [cytosol] + Phosphate [cytosol] + H+ [cytosol] | several | 7.4.2.j | WP_095405081.1 and WP_095405082.1 | -
Aspartate-H+ symport | L-Aspartate [extracellular space] + H+ [extracellular space] <-> L-Aspartate [cytosol] + H+ [cytosol] | several | - | WP_095405849.1 or WP_095405861.1 or WP_095404662.1 or WP_095404661.1 or WP_115975877.1 | -
L-alanine transport in via proton symport | L-Alanine [extracellular space] + H+ [extracellular space] <-> L-Alanine [cytosol] + H+ [cytosol] | several | - | WP_095406217.1 or WP_095405795.1 | -
Alanine-Sodium symporter | L-Alanine [extracellular space] + Na+ [extracellular space] <-> L-Alanine [cytosol] + Na+ [cytosol] | several | - | WP_095406217.1 or WP_095405795.1 | -
Gly-Cys ABC transporters | Gly-Cys [extracellular space] + H2O [cytosol] + ATP [cytosol] -> ADP [cytosol] + Phosphate [cytosol] + H+ [cytosol] + Gly-Cys [cytosol] | several | 3.A.1.5.- | WP_115975884.1 or WP_095405435.1 or WP_095405853.1 or WP_095406002.1 or WP_095405434.1 or WP_095405854.1 or WP_095405996.1 | -
putrescine transport via ABC system | Putrescine [extracellular space] + H2O [cytosol] + ATP [cytosol] -> Putrescine [cytosol] + ADP [cytosol] + Phosphate [cytosol] + H+ [cytosol] | several | 3.6.3.31 | WP_095406270.1 or WP_095406267.1 or WP_095406269.1 or WP_243444971.1 or WP_095405841.1 | -
oligopeptide-transporting ATPase | Gly-Gln [extracellular space] + H2O [cytosol] + ATP [cytosol] -> ADP [cytosol] + Phosphate [cytosol] + H+ [cytosol] + Gly-Gln [cytosol] | several | 3.6.3.23, 3.A.1.5.- | WP_115975884.1 or WP_095405996.1 | -
riboflavin transport in via proton symport | Riboflavin [extracellular space] + H+ [extracellular space] <-> H+ [cytosol] + Riboflavin [cytosol] | several | - | WP_095406576.1 | -
ATP phosphohydrolase (vitamin B12-importing) | Vitamin B12r [extracellular space] + H2O [cytosol] + ATP [cytosol] -> Vitamin B12r [cytosol] + ADP [cytosol] + Phosphate [cytosol] + H+ [cytosol] | several | 3.6.3.33 | WP_095405780.1 and WP_095405781.1 | -
D-alanine transport via proton symport | D-Alanine [extracellular space] + H+ [extracellular space] <-> H+ [cytosol] + D-Alanine [cytosol] | several | 2.A.3.1.- | WP_095406217.1 or WP_095405795.1 | -
glycine transport in via sodium symport (periplasm) | Glycine [extracellular space] + Na+ [extracellular space] <-> Glycine [cytosol] + Na+ [cytosol] | several | - | WP_095406180.1 | -
K(+)-importing ATPase | K+ [extracellular space] + H2O [cytosol] + ATP [cytosol] -> K+ [cytosol] + ADP [cytosol] + Phosphate [cytosol] + H+ [cytosol] | several | 3.6.3.10, 3.6.3.12, 7.2.2.d | WP_095405830.1 or WP_095405832.1 or WP_095405831.1 | -
iron (II) transport via diffusion (extracellular to periplasm) | Fe2+ [cytosol] <-> Fe2+ [extracellular space] | several | - | WP_243444965.1 or WP_095406934.1 | -
L-tryptophan transport in via proton symport | L-Tryptophan [extracellular space] + H+ [extracellular space] <-> L-Tryptophan [cytosol] + H+ [cytosol] | several | 2.A.3.1.- | WP_095405013.1 | -
formate transport in via proton symport | Formate [extracellular space] + H+ [extracellular space] <-> Formate [cytosol] + H+ [cytosol] | several | - | WP_095405447.1 or WP_095405446.1 | -
formate dehydrogenase (quinone-8: 2 protons) | Formate [cytosol] + 3 H+ [cytosol] + Ubiquinone-8 [cytosol] -> CO2 [cytosol] + 2 H+ [extracellular space] + Ubiquinol-8 [cytosol] | several | 1.2.2.1 | WP_095405676.1 | -
Gly-Try ABC transporters | Gly-Tyr [extracellular space] + H2O [cytosol] + ATP [cytosol] -> ADP [cytosol] + Phosphate [cytosol] + H+ [cytosol] + Gly-Tyr [cytosol] | several | 3.A.1.5.- | WP_115975884.1 or WP_095405996.1 | -
Proton sodium antiport | H+ [cytosol] + Na+ [extracellular space] <-> H+ [extracellular space] + Na+ [cytosol] | several | - | WP_095406476.1 or WP_095404980.1 or WP_095406856.1 or WP_095406420.1 or WP_095406246.1 or ((WP_095405731.1 or WP_095406506.1 or WP_095404982.1 or WP_095406871.1) and WP_095404478.1) or WP_095404478.1 | -
L-methionine S-oxide transport via ABC system | L-Methionine S-oxide [extracellular space] + H2O [cytosol] + ATP [cytosol] -> L-Methionine S-oxide [cytosol] + ADP [cytosol] + Phosphate [cytosol] + H+ [cytosol] | several | - | WP_095405081.1 and WP_095405082.1 | -
Mercury (Hg+2) ABC transporter (periplasm) | Hg2+ [cytosol] + H2O [cytosol] + ATP [cytosol] -> Hg2+ [extracellular space] + ADP [cytosol] + Phosphate [cytosol] + H+ [cytosol] | several | - | WP_095406864.1 or WP_115976015.1 or WP_095406454.1 or WP_095406905.1 or WP_095406087.1 | -
oligopeptide-transporting ATPase | Ala-Leu [extracellular space] + H2O [cytosol] + ATP [cytosol] -> ADP [cytosol] + Phosphate [cytosol] + H+ [cytosol] + Ala-Leu [cytosol] | several | 3.6.3.23, 3.A.1.5.- | WP_115975884.1 or WP_095405996.1 | -
ethanolamine transport in/out via proton symport | Aminoethanol [extracellular space] + H+ [extracellular space] <-> H+ [cytosol] + Aminoethanol [cytosol] | several | 2.A.3.5.- | WP_095406422.1 | -
oligopeptide-transporting ATPase | gly-asp-L [extracellular space] + H2O [cytosol] + ATP [cytosol] -> ADP [cytosol] + Phosphate [cytosol] + H+ [cytosol] + gly-asp-L [cytosol] | several | 3.6.3.23 | WP_115975884.1 or WP_095405996.1 | -
phosphate transport in/out via three Na+ symporter | Phosphate [extracellular space] + 3 Na+ [extracellular space] <-> Phosphate [cytosol] + 3 Na+ [cytosol] | several | 2.A.58.-.- | WP_095405650.1 or WP_095406240.1 | -
monosaccharide-transporting ATPase | D-Ribose [extracellular space] + H2O [cytosol] + ATP [cytosol] -> ADP [cytosol] + Phosphate [cytosol] + H+ [cytosol] + D-Ribose [cytosol] | several | 3.6.3.17 | WP_115976035.1 or WP_115976040.1 or WP_274541558.1 or WP_115976038.1 | -
Hypoxanthine ion-coupled transport | HYXN [extracellular space] + H+ [extracellular space] <-> H+ [cytosol] + HYXN [cytosol] | several | - | WP_095405065.1 | -
Dipeptide transport via ABC system (gly-pro-L) | gly-pro-L [extracellular space] + H2O [cytosol] + ATP [cytosol] -> ADP [cytosol] + Phosphate [cytosol] + H+ [cytosol] + gly-pro-L [cytosol] | several | 3.A.1.5.- | WP_115975884.1 or WP_095405996.1 | -
Gly-Leu ABC transporters | Gly-Leu [extracellular space] + H2O [cytosol] + ATP [cytosol] -> ADP [cytosol] + Phosphate [cytosol] + H+ [cytosol] + Gly-Leu [cytosol] | several | 3.A.1.5.- | WP_115975884.1 or WP_095405996.1 | -
Vitamin ABC transport | Vitamin B12 [extracellular space] + H2O [cytosol] + ATP [cytosol] -> Vitamin B12 [cytosol] + ADP [cytosol] + Phosphate [cytosol] + H+ [cytosol] | several | - | WP_095404735.1 or WP_095406942.1 or (WP_095405780.1 and WP_095405781.1) or WP_095406944.1 or WP_095404734.1 or WP_095406943.1 | -
Dipeptide transport via ABC system (gly-glu) | gly-glu-L [extracellular space] + H2O [cytosol] + ATP [cytosol] -> ADP [cytosol] + Phosphate [cytosol] + H+ [cytosol] + gly-glu-L [cytosol] | several | - | WP_115975884.1 or WP_095405996.1 | -
oligopeptide-transporting ATPase | Ala-Gln [extracellular space] + H2O [cytosol] + ATP [cytosol] -> ADP [cytosol] + Phosphate [cytosol] + H+ [cytosol] + Ala-Gln [cytosol] | several | 3.6.3.23, 3.A.1.5.- | WP_115975884.1 or WP_095405996.1 | -
Uracil permease | Uracil [extracellular space] + H+ [extracellular space] <-> H+ [cytosol] + Uracil [cytosol] | several | 2.A.40.-.- | WP_095404749.1 | -
Dipeptide transport via ABC system (met-ala) | met-L-ala-L [extracellular space] + H2O [cytosol] + ATP [cytosol] -> ADP [cytosol] + Phosphate [cytosol] + H+ [cytosol] + met-L-ala-L [cytosol] | several | 3.A.1.5.- | WP_115975884.1 or WP_095405996.1 | -
Dipeptide transport via ABC system (gly-asn) | gly-asn-L [extracellular space] + H2O [cytosol] + ATP [cytosol] -> gly-asn-L [cytosol] + ADP [cytosol] + Phosphate [cytosol] + H+ [cytosol] | several | 3.A.1.5.- | WP_115975884.1 or WP_095405996.1 | -
oligopeptide-transporting ATPase | Ala-His [extracellular space] + H2O [cytosol] + ATP [cytosol] -> ADP [cytosol] + Phosphate [cytosol] + H+ [cytosol] + Ala-His [cytosol] | several | 3.6.3.23, 3.A.1.5.- | WP_115975884.1 or WP_095405996.1 | -
Adenosylcobalamin transport via ABC system (periplasm) | Calomide [extracellular space] + H2O [cytosol] + ATP [cytosol] -> ADP [cytosol] + Phosphate [cytosol] + H+ [cytosol] + Calomide [cytosol] | several | 3.6.3.33 | WP_095406944.1 or WP_095404734.1 or WP_095406943.1 or WP_095404735.1 or WP_095406942.1 or WP_095405781.1 or WP_095405780.1 | -
Chloride/proton antiport | 2 Cl- [extracellular space] + H+ [cytosol] <-> 2 Cl- [cytosol] + H+ [extracellular space] | several | - | WP_095406658.1 | -
H2Ot5 | H2O [cytosol] -> H2O [extracellular space] | several | - | - | -
ATP phosphohydrolase (ferric-ion-transporting) | fe3 [extracellular space] + H2O [cytosol] + ATP [cytosol] -> fe3 [cytosol] + ADP [cytosol] + Phosphate [cytosol] + H+ [cytosol] | several | 3.6.3.30, 7.2.2.e | - | -
O2 transport via diffusion | O2 [extracellular space] <-> O2 [cytosol] | several | - | - | -
CO2 transporter via diffusion | CO2 [extracellular space] <-> CO2 [cytosol] | several | - | - | -
CoA transporter | CoA [extracellular space] -> CoA [cytosol] | several | - | - | -
Glycogen transport via proton symport | H+ [extracellular space] + Glycogen [extracellular space] -> Glycogen [cytosol] + H+ [cytosol] | several | - | - | -
NMN permease (periplasm) | Nicotinamide ribonucleotide [extracellular space] -> Nicotinamide ribonucleotide [cytosol] | several | - | - | -
Transport of 7,8-diaminononanoate, extracellular | 7-8-Diaminononanoate [cytosol] + H+ [cytosol] -> H+ [extracellular space] + 7-8-Diaminononanoate [extracellular space] | several | - | - | -
Transport of deoxyadenosine, extracellular | H+ [extracellular space] + Deoxyadenosine [extracellular space] -> H+ [cytosol] + Deoxyadenosine [cytosol] | several | - | - | -
Branched chain amino acid:H+ symporter (Isoleucine) | H+ [extracellular space] + L-Isoleucine [extracellular space] -> H+ [cytosol] + L-Isoleucine [cytosol] | several | - | - | -
NADH dehydrogenase (demethylmenaquinone-8 & 2.8 protons) | NAD [cytosol] + 2.8 H+ [extracellular space] + 2-Demethylmenaquinol 8 [cytosol] -> NADH [cytosol] + 3.8 H+ [cytosol] + 2-Demethylmenaquinone 8 [cytosol] | several | 1.6.5.3 | - | -
Heme transport via ABC system | H2O [cytosol] + ATP [cytosol] + Heme [extracellular space] -> ADP [cytosol] + Phosphate [cytosol] + Heme [cytosol] + H+ [cytosol] | several | - | - | -
Thiamine transporter | H+ [extracellular space] + Thiamin [extracellular space] -> H+ [cytosol] + Thiamin [cytosol] | several | - | - | -
NADP transporter | NADP [extracellular space] -> NADP [cytosol] | several | - | - | -
manganese transport in via proton symport | Mn2+ [extracellular space] + H+ [extracellular space] -> Mn2+ [cytosol] + H+ [cytosol] | several | 2.A.55.-.- | - | -
L-valine transport in via proton symport | H+ [extracellular space] + L-Valine [extracellular space] -> H+ [cytosol] + L-Valine [cytosol] | several | - | - | -
folate transport via proton simport | H+ [extracellular space] + Folate [extracellular space] -> H+ [cytosol] + Folate [cytosol] | several | - | - | -
1,2 diacylglycerol transport via flipping (periplasm to cytoplasm, n-C18:0) | 1,2-Diacyl-sn-glycerol dioctadecanoyl [extracellular space] -> 1,2-Diacyl-sn-glycerol dioctadecanoyl [cytosol] | several | - | - | -
Reduced glutathione via ABC system (periplasm) | H2O [cytosol] + ATP [cytosol] + GSH [extracellular space] -> ADP [cytosol] + Phosphate [cytosol] + GSH [cytosol] + H+ [cytosol] | several | 7.4.2.i | - | -
TRANS-RXNBWI-115525 | H+ [cytosol] + fe3 [extracellular space] -> H+ [extracellular space] + fe3 [cytosol] | several | - | - | -
Copper transport via ABC system | Cu2+ [extracellular space] + H2O [cytosol] + ATP [cytosol] -> Cu2+ [cytosol] + ADP [cytosol] + Phosphate [cytosol] + H+ [cytosol] | several | - | WP_095406864.1 or WP_115976015.1 or WP_095406454.1 or WP_095406905.1 or WP_095406087.1 | -
Copper-transporting ATPase | H2O [cytosol] + ATP [cytosol] + Cu2+ [cytosol] -> ADP [cytosol] + Phosphate [cytosol] + Cu2+ [extracellular space] + H+ [cytosol] | several | 3.6.3.-, 3.6.3.4, 3.A.3.-.- | WP_095406864.1 or WP_115976015.1 or WP_095406454.1 or WP_095406905.1 or WP_095406087.1 | -
arginine/ornithine antiporter (periplasm) | L-Arginine [extracellular space] + Ornithine [cytosol] <-> Ornithine [extracellular space] + L-Arginine [cytosol] | several | - | WP_243445001.1 or WP_115976067.1 or WP_095405342.1 | -
ornithine transport via diffusion (extracellular to periplasm) | Ornithine [extracellular space] -> Ornithine [cytosol] | several | - | - | -
Cobalt-ABC transport | Co2+ [extracellular space] + H2O [cytosol] + ATP [cytosol] -> ADP [cytosol] + Phosphate [cytosol] + H+ [cytosol] + Co2+ [cytosol] | several | - | WP_115975933.1 or WP_199533609.1 or WP_115975927.1 or WP_115975930.1 | -
cobalt (Co+2) transport via diffusion (extracellular to periplasm) | Co2+ [cytosol] <-> Co2+ [extracellular space] | several | - | WP_095405828.1 | -
magnesium transport in/out via permease (no H+) | Mg [cytosol] <-> Mg [extracellular space] | several | 1.A.35.-.- | WP_095405828.1 | -
Mg2+-importing ATPase | H2O [cytosol] + ATP [cytosol] + Mg [extracellular space] -> ADP [cytosol] + Phosphate [cytosol] + H+ [cytosol] + Mg [cytosol] | several | 3.6.3.2, 7.2.2.m | - | -
magnesium (Mg+2) transport in/out via proton antiport (periplasm) | 2 H+ [cytosol] + Mg [extracellular space] -> 2 H+ [extracellular space] + Mg [cytosol] | several | - | - | -
Biotin ABC transporter | BIOT [extracellular space] + H2O [cytosol] + ATP [cytosol] -> ADP [cytosol] + Phosphate [cytosol] + H+ [cytosol] + BIOT [cytosol] | several | - | WP_095406239.1 | -
Biotin uptake | H+ [cytosol] + BIOT [cytosol] -> H+ [extracellular space] + BIOT [extracellular space] | several | - | - | -
cytochrome-aa oxidase (2 protons translocated) | cytochrome-aa-red [cytosol] + 0.5 O2 [cytosol] + 4 H+ [cytosol] -> cytochrome-aa-ox [cytosol] + H2O [cytosol] + 2 H+ [extracellular space] | several | - | - | -
cytochrome-aa reductase (menaquinol: 2 protons) | Menaquinol 8 [cytosol] + cytochrome-aa-ox [cytosol] -> 2 H+ [extracellular space] + Menaquinone 8 [cytosol] + cytochrome-aa-red [cytosol] | several | - | - | -